Glycerolipid metabolism in Eubacterium sulci ATCC 35585
Subsystem of KBase model GCF_001189495.1, a genome-scale metabolic model of Eubacterium sulci ATCC 35585. It holds 3 reactions and 3 genes.
The model file names no subsystems; reactions are grouped by the subsystem or pathway that their identifiers have in BiGG, VMH, KEGG or MetaCyc, so a group may be only a fragment of its pathway.

1. ATP:glycerol 3-phosphotransferase (rxn00615_c0), EC 2.7.1.30
   ATP + Glycerol <=> ADP + H+ + Glycerol-3-phosphate  (cytosol)
   Genes: ADJ67_RS02905

2. Glycerol:NAD+ oxidoreductase (rxn00763_c0), EC 1.1.1.-, 1.1.1.1, 1.1.1.21
   NAD + Glycerol <=> NADH + H+ + D-Glyceraldehyde  (cytosol)
   Genes: ADJ67_RS04920

3. D-Glyceraldehyde:NAD+ oxidoreductase (rxn01286_c0), EC 1.2.1.3
   H2O + NAD + D-Glyceraldehyde => NADH + 2 H+ + Glycerate  (cytosol)
   Genes: ADJ67_RS02115

Genes: ADJ67_RS02905, ADJ67_RS04920, ADJ67_RS02115